1196171.3 (emmamglass/PATHGENN): Nitrogen metabolism
Organism: Listeria monocytogenes serotype 4b str. 02-1103
4 reactions and 9 genes.
The model file names no subsystems; reactions are grouped by the subsystem or pathway that their identifiers have in BiGG, VMH, KEGG or MetaCyc, so a group may be only a fragment of its pathway.
Gene identifiers with a prefix, such as lmf:LMOf2365_0048, appear to be sequence matches in KEGG and can belong to other species.

1. ATP:carbamate phosphotransferase, EC 2.7.2.2
   Carbamate + ATP ⇌ ADP + Carbamoylphosphate  (cytosol)
   Genes: haxi:HAALTHF_04080n or lmf:LMOf2365_0048 or lmf:LMOf2365_1863 or lmf:LMOf2365_1864

2. reduced ferredoxin:dinitrogen oxidoreductase (ATP-hydrolysing), EC 1.18.6.1
   N2 + 8 Reducedferredoxin + 16 H2O + 16 ATP ⇌ 8 Oxidizedferredoxin + H2 + 16 ADP + 16 Phosphate + 2 NH3 + 6 H+  (cytosol)
   Genes: cad:Curi_c03680 or mig:Metig_1207

3. ethylnitronate:oxygen 2-oxidoreductase (nitrite-forming), EC 1.13.12.16
   Ethylnitronate + O2 + H+ + FMNH2 ⇌ H2O + FMN + Acetaldehyde + Nitrite  (cytosol)
   Genes: amic:Ami3637_09295

4. ammonium-hydroxide:NADP+ oxidoreductase, EC 1.7.1.4
   Nitrite + 3 NADH + 4 H+ → NH4OH + H2O + 3 NAD  (cytosol)
   Genes: tma:TM0754 or ddh:Desde_2608

Genes: tma:TM0754, ddh:Desde_2608, haxi:HAALTHF_04080n, lmf:LMOf2365_0048, lmf:LMOf2365_1863, lmf:LMOf2365_1864, cad:Curi_c03680, mig:Metig_1207, amic:Ami3637_09295